Various types of N-glycan biosynthesis in Yarrowia lipolytica (strain CLIB 122 / E 150)
Subsystem of Path2Models BMID000000140996, a genome-scale metabolic model of Yarrowia lipolytica (strain CLIB 122 / E 150). It holds 12 reactions and 16 genes.
The model assigns no subsystems; reactions are grouped by the KEGG pathway of their KEGG reaction, so a group may be only a fragment of its pathway. Arrows are two-way because the pipeline did not curate directions.

- 4 H2O + MNXM6479 <-> 4 D-mannopyranose + MNXM9328 in the intracellular. R05982_c (EC 3.2.1.113), encoded by YALI0D17424g or YALI0D20174g.
- H2O + MNXM6479 <-> D-mannopyranose + MNXM7899 in the intracellular. alpha 1,2-mannosyloligosaccharide alpha-D-mannohydrolase (EC 3.2.1.113), encoded by YALI0D17424g or YALI0D20174g.
- Dolichyl diphosphate + MNXM9288 <-> Protein asparagine + MNXM9308 in the intracellular. R05976_c (EC 2.4.99.18), encoded by YALI0B16434g or YALI0D06589g or YALI0D11066g or YALI0E08646g or YALI0F14795g or YALI0F30701g.
- H(+) + UDP + N,N'-Diacetylchitobiosyldiphosphodolichol <-> UDP-N-acetyl-alpha-D-glucosamine(2-) + N-Acetyl-D-glucosaminyldiphosphodolichol in the intracellular. UDP-N-acetyl-D-glucosamine:N-acetyl-D-glucosaminyl diphosphodolichol N-acetyl-D-glucosaminyltransferase (EC 2.4.1.141), encoded by YALI0B11440g or YALI0E33275g.
- Dolichyl phosphate + MNXM9273 <-> Dolichyl phosphate D-mannose + MNXM9265 in the intracellular. MNXR36298_i (EC 2.4.1.260), encoded by YALI0C02475g.
- Dolichyl phosphate + MNXM9262 <-> Dolichyl phosphate D-mannose + (alpha-D-Mannosyl)4-beta-D-mannosyl-diacetylchitobiosyldiphosphodolichol in the intracellular. R06258_c (EC 2.4.1.258), encoded by YALI0E03190g.
- Dolichyl phosphate D-mannose + MNXM9273 <-> (alpha-D-Mannosyl)8-beta-D-mannosyl-diacetylchitobiosyldiphosphodolichol + Dolichyl phosphate in the intracellular. R06261_c (EC 2.4.1.261), encoded by YALI0E28941g.
- GDP-alpha-D-mannose + MNXM9326 <-> GDP(2-) + (alpha-D-Mannosyl)4-beta-D-mannosyl-diacetylchitobiosyldiphosphodolichol in the intracellular. glycosyl transferase family 1 protein (EC 2.4.1.131), encoded by YALI0D08558g.
- GDP(2-) + alpha-D-Mannosyl-beta-D-mannosyl-diacetylchitobiosyldiphosphodolichol <-> beta-D-Mannosyldiacetylchitobiosyldiphosphodolichol + GDP-alpha-D-mannose in the intracellular. GDPmannose:glycolipid 1,3-alpha-D-mannosyltransferase (EC 2.4.1.132), encoded by YALI0E31797g.
- GDP(2-) + beta-D-Mannosyldiacetylchitobiosyldiphosphodolichol <-> N,N'-Diacetylchitobiosyldiphosphodolichol + GDP-alpha-D-mannose in the intracellular. GDPmannose:chitobiosyldiphosphodolichol beta-D-mannosyltransferase (EC 2.4.1.142), encoded by YALI0E34133g.
- GDP-alpha-D-mannose + MNXM9296 <-> GDP(2-) + MNXM9326 in the intracellular. GDP-mannose:glycolipid 1,2-alpha-D-mannosyltransferase (EC 2.4.1.131), encoded by YALI0D08558g.
- GDP(2-) + MNXM9296 <-> alpha-D-Mannosyl-beta-D-mannosyl-diacetylchitobiosyldiphosphodolichol + GDP-alpha-D-mannose in the intracellular. GDP-D-mannose:D-Man-alpha-(1->3)-D-Man-beta-(1->4)-D-GlcNAc-beta-(1->4)-D-GlcNAc-diphosphodolichol alpha-6-mannosyltransferase (EC 2.4.1.257), encoded by YALI0E31797g.